Biotin metabolism in Haemophilus influenzae R2866
Subsystem of 262728.6 (emmamglass/PATHGENN), a genome-scale metabolic model of Haemophilus influenzae R2866. It holds 7 reactions and 9 genes.
The model file names no subsystems; reactions are grouped by the subsystem or pathway that their identifiers have in BiGG, VMH, KEGG or MetaCyc, so a group may be only a fragment of its pathway.
Identifiers like hiz:R2866_1084 are KEGG genes, often of other species, which seem to stand in for this genome's matching genes.

- Malonyl-CoA + S-Adenosyl-L-methionine ⇌ Malonyl-CoA methyl ester + S-Adenosyl-homocysteine in the cytosol. S-Adenosyl-L-Methionine:Malonyl-Coa O-Methyltransferase (EC 2.1.1.197), encoded by hiz:R2866_1084 or xtn:FD63_09970.
- BIOT + ATP → Biotinyl-5-AMP + PPi in the cytosol. Biotin:CoA ligase (AMP-forming) (EC 6.2.1.11, 6.3.4.10, 6.3.4.11), encoded by hiz:R2866_0362.
- Apo-[carboxylase] + Biotinyl-5-AMP ⇌ Holo-[carboxylase] + AMP + 2 H+ in the cytosol. Biotinyl-5'-AMP:apo-[carboxylase] ligase (AMP-forming) (EC 6.3.4.10, 6.3.4.11, 6.3.4.15), encoded by hiz:R2866_0362.
- O-[S-(6-methoxycarbonylhexanoyl)pantetheine-4'-phosphoryl]-L-serine(1-) residue + H2O ⇌ 7-Hydroxy-7-oxoheptanoyl-[acyl-carrier protein] + Methanol in the cytosol. Pimelyl-[Acyl-Carrier Protein] Methyl Ester Hydrolase (EC 3.1.1.85), encoded by hiz:R2866_1085.
- Pimeloyl-CoA + L-Alanine + H+ ⇌ 8-Amino-7-oxononanoate + CoA + CO2 in the cytosol. 6-Carboxyhexanoyl-Coa:L-Alanine C-Carboxyhexanoyltransferase (Decarboxylating) (EC 2.3.1.47), encoded by hiz:R2866_1086.
- S-Adenosyl-L-methionine + 8-Amino-7-oxononanoate ⇌ S-Adenosyl-4-methylthio-2-oxobutanoate + 7-8-Diaminononanoate in the cytosol. 7,8-diaminonanoate transaminase (EC 2.6.1.62), encoded by hiz:R2866_1087.
- 7-8-Diaminononanoate + ATP + CO2 → Dethiobiotin + ADP + Phosphate + 3 H+ in the cytosol. 7,8-Diaminononanoate:carbon-dioxide cyclo-ligase (EC 6.3.3.3), encoded by hiz:R2866_0943 or sgl:SG1466 or hiz:R2866_1083.

Genes: hiz:R2866_1084, xtn:FD63_09970, hiz:R2866_0362, hiz:R2866_0943, sgl:SG1466, hiz:R2866_1083, hiz:R2866_1085, hiz:R2866_1086, hiz:R2866_1087